Probable phospholipid-transporting ATPase IIA (gene ATP9A, UniProt O75110, HMDBP01220, locus 20q13.2); also called ATPase class II type 9A (part 18 of 22)

Organism: Homo sapiens

Associated metabolites
PA(20:5(5Z,8Z,11Z,14Z,16E)-OH(18)/14:0); PA(20:5(5Z,8Z,11Z,14Z,16E)-OH(18)/14:1(9Z)); PA(20:5(5Z,8Z,11Z,14Z,16E)-OH(18)/15:0); PA(20:5(5Z,8Z,11Z,14Z,16E)-OH(18)/16:0); PA(20:5(5Z,8Z,11Z,14Z,16E)-OH(18)/16:1(9Z)); PA(20:5(5Z,8Z,11Z,14Z,16E)-OH(18)/17:0); PA(20:5(5Z,8Z,11Z,14Z,16E)-OH(18)/18:0); PA(20:5(5Z,8Z,11Z,14Z,16E)-OH(18)/18:1(11Z)); PA(20:5(5Z,8Z,11Z,14Z,16E)-OH(18)/18:1(9Z)); PA(20:5(5Z,8Z,11Z,14Z,16E)-OH(18)/18:2(9Z,11Z)); PA(20:5(5Z,8Z,11Z,14Z,16E)-OH(18)/18:2(9Z,12Z)); PA(20:5(5Z,8Z,11Z,14Z,16E)-OH(18)/18:3(6Z,9Z,12Z)); PA(20:5(5Z,8Z,11Z,14Z,16E)-OH(18)/18:3(9Z,12Z,15Z)); PA(20:5(5Z,8Z,11Z,14Z,16E)-OH(18)/18:4(6Z,9Z,12Z,15Z)); PA(20:5(5Z,8Z,11Z,14Z,16E)-OH(18)/19:0); PA(20:5(5Z,8Z,11Z,14Z,16E)-OH(18)/19:2(10Z,13Z)); PA(20:5(5Z,8Z,11Z,14Z,16E)-OH(18)/20:0); PA(20:5(5Z,8Z,11Z,14Z,16E)-OH(18)/20:1(11Z)); PA(20:5(5Z,8Z,11Z,14Z,16E)-OH(18)/20:2(11Z,14Z)); PA(20:5(5Z,8Z,11Z,14Z,16E)-OH(18)/20:3(5Z,8Z,11Z)); PA(20:5(5Z,8Z,11Z,14Z,16E)-OH(18)/20:3(8Z,11Z,14Z)); PA(20:5(5Z,8Z,11Z,14Z,16E)-OH(18)/20:4(5Z,8Z,11Z,14Z)); PA(20:5(5Z,8Z,11Z,14Z,16E)-OH(18)/20:4(8Z,11Z,14Z,17Z)); PA(20:5(5Z,8Z,11Z,14Z,16E)-OH(18)/20:5(5Z,8Z,11Z,14Z,17Z)); PA(20:5(5Z,8Z,11Z,14Z,16E)-OH(18)/21:0); PA(20:5(5Z,8Z,11Z,14Z,16E)-OH(18)/22:0); PA(20:5(5Z,8Z,11Z,14Z,16E)-OH(18)/22:1(13Z)); PA(20:5(5Z,8Z,11Z,14Z,16E)-OH(18)/22:2(13Z,16Z)); PA(20:5(5Z,8Z,11Z,14Z,16E)-OH(18)/22:4(7Z,10Z,13Z,16Z)); PA(20:5(5Z,8Z,11Z,14Z,16E)-OH(18)/22:5(4Z,7Z,10Z,13Z,16Z)); PA(20:5(5Z,8Z,11Z,14Z,16E)-OH(18)/22:5(7Z,10Z,13Z,16Z,19Z)); PA(20:5(5Z,8Z,11Z,14Z,16E)-OH(18)/22:6(4Z,7Z,10Z,13Z,16Z,19Z)); PA(20:5(5Z,8Z,11Z,14Z,16E)-OH(18)/24:0); PA(20:5(5Z,8Z,11Z,14Z,16E)-OH(18)/24:1(15Z)); PA(20:5(5Z,8Z,11Z,14Z,16E)-OH(18)/2:0); PA(20:5(5Z,8Z,11Z,14Z,16E)-OH(18)/8:0); PA(20:5(5Z,8Z,11Z,14Z,16E)-OH(18)/a-13:0); PA(20:5(5Z,8Z,11Z,14Z,16E)-OH(18)/a-15:0); PA(20:5(5Z,8Z,11Z,14Z,16E)-OH(18)/a-17:0); PA(20:5(5Z,8Z,11Z,14Z,16E)-OH(18)/a-21:0); PA(20:5(5Z,8Z,11Z,14Z,16E)-OH(18)/a-25:0); PA(20:5(5Z,8Z,11Z,14Z,16E)-OH(18)/i-12:0); PA(20:5(5Z,8Z,11Z,14Z,16E)-OH(18)/i-13:0); PA(20:5(5Z,8Z,11Z,14Z,16E)-OH(18)/i-14:0); PA(20:5(5Z,8Z,11Z,14Z,16E)-OH(18)/i-15:0); PA(20:5(5Z,8Z,11Z,14Z,16E)-OH(18)/i-16:0); PA(20:5(5Z,8Z,11Z,14Z,16E)-OH(18)/i-17:0); PA(20:5(5Z,8Z,11Z,14Z,16E)-OH(18)/i-18:0); PA(20:5(5Z,8Z,11Z,14Z,16E)-OH(18)/i-19:0); PA(20:5(5Z,8Z,11Z,14Z,16E)-OH(18)/i-20:0); PA(20:5(5Z,8Z,11Z,14Z,16E)-OH(18)/i-21:0); PA(20:5(5Z,8Z,11Z,14Z,16E)-OH(18)/i-22:0); PA(20:5(5Z,8Z,11Z,14Z,16E)-OH(18)/i-24:0); PA(20:5(5Z,8Z,11Z,14Z,16E)-OH(18)/P-16:0); PA(20:5(5Z,8Z,11Z,14Z,16E)-OH(18R)/10:0); PA(20:5(5Z,8Z,11Z,14Z,16E)-OH(18R)/12:0); PA(20:5(5Z,8Z,11Z,14Z,16E)-OH(18R)/13:0); PA(20:5(5Z,8Z,11Z,14Z,16E)-OH(18R)/14:0); PA(20:5(5Z,8Z,11Z,14Z,16E)-OH(18R)/14:1(9Z)); PA(20:5(5Z,8Z,11Z,14Z,16E)-OH(18R)/15:0); PA(20:5(5Z,8Z,11Z,14Z,16E)-OH(18R)/16:0); PA(20:5(5Z,8Z,11Z,14Z,16E)-OH(18R)/16:1(9Z)); PA(20:5(5Z,8Z,11Z,14Z,16E)-OH(18R)/17:0); PA(20:5(5Z,8Z,11Z,14Z,16E)-OH(18R)/18:0); PA(20:5(5Z,8Z,11Z,14Z,16E)-OH(18R)/18:1(11Z)); PA(20:5(5Z,8Z,11Z,14Z,16E)-OH(18R)/18:1(9Z)); PA(20:5(5Z,8Z,11Z,14Z,16E)-OH(18R)/18:2(9Z,11Z)); PA(20:5(5Z,8Z,11Z,14Z,16E)-OH(18R)/18:2(9Z,12Z)); PA(20:5(5Z,8Z,11Z,14Z,16E)-OH(18R)/18:3(6Z,9Z,12Z)); PA(20:5(5Z,8Z,11Z,14Z,16E)-OH(18R)/18:3(9Z,12Z,15Z)); PA(20:5(5Z,8Z,11Z,14Z,16E)-OH(18R)/18:4(6Z,9Z,12Z,15Z)); PA(20:5(5Z,8Z,11Z,14Z,16E)-OH(18R)/19:0); PA(20:5(5Z,8Z,11Z,14Z,16E)-OH(18R)/19:2(10Z,13Z)); PA(20:5(5Z,8Z,11Z,14Z,16E)-OH(18R)/20:0); PA(20:5(5Z,8Z,11Z,14Z,16E)-OH(18R)/20:1(11Z)); PA(20:5(5Z,8Z,11Z,14Z,16E)-OH(18R)/20:2(11Z,14Z)); PA(20:5(5Z,8Z,11Z,14Z,16E)-OH(18R)/20:3(5Z,8Z,11Z)); PA(20:5(5Z,8Z,11Z,14Z,16E)-OH(18R)/20:3(8Z,11Z,14Z)); PA(20:5(5Z,8Z,11Z,14Z,16E)-OH(18R)/20:4(5Z,8Z,11Z,14Z)); PA(20:5(5Z,8Z,11Z,14Z,16E)-OH(18R)/20:4(8Z,11Z,14Z,17Z)); PA(20:5(5Z,8Z,11Z,14Z,16E)-OH(18R)/20:5(5Z,8Z,11Z,14Z,17Z)); PA(20:5(5Z,8Z,11Z,14Z,16E)-OH(18R)/21:0); PA(20:5(5Z,8Z,11Z,14Z,16E)-OH(18R)/22:0); PA(20:5(5Z,8Z,11Z,14Z,16E)-OH(18R)/22:1(13Z)); PA(20:5(5Z,8Z,11Z,14Z,16E)-OH(18R)/22:2(13Z,16Z)); PA(20:5(5Z,8Z,11Z,14Z,16E)-OH(18R)/22:4(7Z,10Z,13Z,16Z)); PA(20:5(5Z,8Z,11Z,14Z,16E)-OH(18R)/22:5(4Z,7Z,10Z,13Z,16Z)); PA(20:5(5Z,8Z,11Z,14Z,16E)-OH(18R)/22:5(7Z,10Z,13Z,16Z,19Z)); PA(20:5(5Z,8Z,11Z,14Z,16E)-OH(18R)/22:6(4Z,7Z,10Z,13Z,16Z,19Z)); PA(20:5(5Z,8Z,11Z,14Z,16E)-OH(18R)/24:0); PA(20:5(5Z,8Z,11Z,14Z,16E)-OH(18R)/24:1(15Z)); PA(20:5(5Z,8Z,11Z,14Z,16E)-OH(18R)/2:0); PA(20:5(5Z,8Z,11Z,14Z,16E)-OH(18R)/8:0); PA(20:5(5Z,8Z,11Z,14Z,16E)-OH(18R)/a-13:0); PA(20:5(5Z,8Z,11Z,14Z,16E)-OH(18R)/a-15:0); PA(20:5(5Z,8Z,11Z,14Z,16E)-OH(18R)/a-17:0); PA(20:5(5Z,8Z,11Z,14Z,16E)-OH(18R)/a-21:0); PA(20:5(5Z,8Z,11Z,14Z,16E)-OH(18R)/a-25:0); PA(20:5(5Z,8Z,11Z,14Z,16E)-OH(18R)/i-12:0); PA(20:5(5Z,8Z,11Z,14Z,16E)-OH(18R)/i-13:0); PA(20:5(5Z,8Z,11Z,14Z,16E)-OH(18R)/i-14:0); PA(20:5(5Z,8Z,11Z,14Z,16E)-OH(18R)/i-15:0); PA(20:5(5Z,8Z,11Z,14Z,16E)-OH(18R)/i-16:0); PA(20:5(5Z,8Z,11Z,14Z,16E)-OH(18R)/i-17:0); PA(20:5(5Z,8Z,11Z,14Z,16E)-OH(18R)/i-18:0); PA(20:5(5Z,8Z,11Z,14Z,16E)-OH(18R)/i-19:0); PA(20:5(5Z,8Z,11Z,14Z,16E)-OH(18R)/i-20:0); PA(20:5(5Z,8Z,11Z,14Z,16E)-OH(18R)/i-21:0); PA(20:5(5Z,8Z,11Z,14Z,16E)-OH(18R)/i-22:0); PA(20:5(5Z,8Z,11Z,14Z,16E)-OH(18R)/i-24:0); PA(20:5(5Z,8Z,11Z,14Z,16E)-OH(18R)/P-16:0); PA(20:5(5Z,8Z,11Z,14Z,17Z)/14:0); PA(20:5(5Z,8Z,11Z,14Z,17Z)/14:1(9Z)); PA(20:5(5Z,8Z,11Z,14Z,17Z)/15:0); PA(20:5(5Z,8Z,11Z,14Z,17Z)/16:0); PA(20:5(5Z,8Z,11Z,14Z,17Z)/16:1(9Z)); PA(20:5(5Z,8Z,11Z,14Z,17Z)/18:0); PA(20:5(5Z,8Z,11Z,14Z,17Z)/18:1(11Z)); PA(20:5(5Z,8Z,11Z,14Z,17Z)/18:1(12Z)-2OH(9,10)); PA(20:5(5Z,8Z,11Z,14Z,17Z)/18:1(12Z)-O(9S,10R)); PA(20:5(5Z,8Z,11Z,14Z,17Z)/18:1(9Z)); PA(20:5(5Z,8Z,11Z,14Z,17Z)/18:1(9Z)-O(12,13)); PA(20:5(5Z,8Z,11Z,14Z,17Z)/18:2(10E,12Z)+=O(9)); PA(20:5(5Z,8Z,11Z,14Z,17Z)/18:2(9Z,11E)+=O(13)); PA(20:5(5Z,8Z,11Z,14Z,17Z)/18:2(9Z,12Z)); PA(20:5(5Z,8Z,11Z,14Z,17Z)/18:3(10,12,15)-OH(9)); PA(20:5(5Z,8Z,11Z,14Z,17Z)/18:3(6Z,9Z,12Z)); PA(20:5(5Z,8Z,11Z,14Z,17Z)/18:3(9,11,15)-OH(13)); PA(20:5(5Z,8Z,11Z,14Z,17Z)/18:3(9Z,12Z,15Z)); PA(20:5(5Z,8Z,11Z,14Z,17Z)/18:4(6Z,9Z,12Z,15Z)); PA(20:5(5Z,8Z,11Z,14Z,17Z)/20:0); PA(20:5(5Z,8Z,11Z,14Z,17Z)/20:1(11Z)); PA(20:5(5Z,8Z,11Z,14Z,17Z)/20:2(11Z,14Z)); PA(20:5(5Z,8Z,11Z,14Z,17Z)/20:3(5Z,11Z,14Z)-O(8,9)); PA(20:5(5Z,8Z,11Z,14Z,17Z)/20:3(5Z,8Z,11Z)); PA(20:5(5Z,8Z,11Z,14Z,17Z)/20:3(5Z,8Z,11Z)-O(14R,15S)); PA(20:5(5Z,8Z,11Z,14Z,17Z)/20:3(5Z,8Z,14Z)-O(11S,12R)); PA(20:5(5Z,8Z,11Z,14Z,17Z)/20:3(6,8,11)-OH(5)); PA(20:5(5Z,8Z,11Z,14Z,17Z)/20:3(8Z,11Z,14Z)); PA(20:5(5Z,8Z,11Z,14Z,17Z)/20:3(8Z,11Z,14Z)-2OH(5,6)); PA(20:5(5Z,8Z,11Z,14Z,17Z)/20:3(8Z,11Z,14Z)-O(5,6)); PA(20:5(5Z,8Z,11Z,14Z,17Z)/20:4(5E,8Z,12Z,14Z)-OH(11R)); PA(20:5(5Z,8Z,11Z,14Z,17Z)/20:4(5Z,7E,11Z,14Z)-OH(9)); PA(20:5(5Z,8Z,11Z,14Z,17Z)/20:4(5Z,8Z,10E,14Z)-OH(12S)); PA(20:5(5Z,8Z,11Z,14Z,17Z)/20:4(5Z,8Z,11Z,13E)+=O(15)); PA(20:5(5Z,8Z,11Z,14Z,17Z)/20:4(5Z,8Z,11Z,13E)-OH(15S)); PA(20:5(5Z,8Z,11Z,14Z,17Z)/20:4(5Z,8Z,11Z,14Z)); PA(20:5(5Z,8Z,11Z,14Z,17Z)/20:4(5Z,8Z,11Z,14Z)-OH(16R)); PA(20:5(5Z,8Z,11Z,14Z,17Z)/20:4(5Z,8Z,11Z,14Z)-OH(17)); PA(20:5(5Z,8Z,11Z,14Z,17Z)/20:4(5Z,8Z,11Z,14Z)-OH(18R)); PA(20:5(5Z,8Z,11Z,14Z,17Z)/20:4(5Z,8Z,11Z,14Z)-OH(19S)); PA(20:5(5Z,8Z,11Z,14Z,17Z)/20:4(5Z,8Z,11Z,14Z)-OH(20)); PA(20:5(5Z,8Z,11Z,14Z,17Z)/20:4(6E,8Z,11Z,13E)-2OH(5S,15S)); PA(20:5(5Z,8Z,11Z,14Z,17Z)/20:4(6E,8Z,11Z,14Z)+=O(5)); PA(20:5(5Z,8Z,11Z,14Z,17Z)/20:4(6E,8Z,11Z,14Z)-OH(5S)); PA(20:5(5Z,8Z,11Z,14Z,17Z)/20:4(6Z,8E,10E,14Z)-2OH(5S,12R)); PA(20:5(5Z,8Z,11Z,14Z,17Z)/20:4(7E,9E,11Z,13E)-3OH(5S,6R,15S)); PA(20:5(5Z,8Z,11Z,14Z,17Z)/20:4(8Z,11Z,14Z,17Z)); PA(20:5(5Z,8Z,11Z,14Z,17Z)/20:4(8Z,11Z,14Z,17Z)-2OH(5S,6R)); PA(20:5(5Z,8Z,11Z,14Z,17Z)/20:5(5Z,8Z,10E,14Z,17Z)-OH(12)); PA(20:5(5Z,8Z,11Z,14Z,17Z)/20:5(5Z,8Z,11Z,14Z,16E)-OH(18)); PA(20:5(5Z,8Z,11Z,14Z,17Z)/20:5(5Z,8Z,11Z,14Z,16E)-OH(18R)); PA(20:5(5Z,8Z,11Z,14Z,17Z)/20:5(5Z,8Z,11Z,14Z,17Z)); PA(20:5(5Z,8Z,11Z,14Z,17Z)/20:5(6E,8Z,11Z,14Z,17Z)-OH(5)); PA(20:5(5Z,8Z,11Z,14Z,17Z)/20:5(7Z,9Z,11E,13E,17Z)-3OH(5,6,15)); PA(20:5(5Z,8Z,11Z,14Z,17Z)/22:0); PA(20:5(5Z,8Z,11Z,14Z,17Z)/22:1(13Z)); PA(20:5(5Z,8Z,11Z,14Z,17Z)/22:2(13Z,16Z)); PA(20:5(5Z,8Z,11Z,14Z,17Z)/22:4(7Z,10Z,13Z,16Z)); PA(20:5(5Z,8Z,11Z,14Z,17Z)/22:5(4Z,7Z,10Z,13Z,16Z)); PA(20:5(5Z,8Z,11Z,14Z,17Z)/22:5(4Z,7Z,10Z,13Z,19Z)-O(16,17)); PA(20:5(5Z,8Z,11Z,14Z,17Z)/22:5(7Z,10Z,13Z,16Z,19Z)); PA(20:5(5Z,8Z,11Z,14Z,17Z)/22:6(4Z,7Z,10Z,12E,16Z,19Z)-OH(14)); PA(20:5(5Z,8Z,11Z,14Z,17Z)/22:6(4Z,7Z,10Z,13E,15E,19Z)-OH(17)); PA(20:5(5Z,8Z,11Z,14Z,17Z)/22:6(4Z,7Z,10Z,13Z,16Z,19Z)); PA(20:5(5Z,8Z,11Z,14Z,17Z)/22:6(4Z,7Z,11E,13Z,15E,19Z)-2OH(10S,17)); PA(20:5(5Z,8Z,11Z,14Z,17Z)/22:6(4Z,8Z,10Z,13Z,16Z,19Z)-OH(7)); PA(20:5(5Z,8Z,11Z,14Z,17Z)/22:6(5Z,7Z,10Z,13Z,16Z,19Z)-OH(4)); PA(20:5(5Z,8Z,11Z,14Z,17Z)/22:6(5Z,8E,10Z,13Z,15E,19Z)-2OH(7S, 17S)); PA(20:5(5Z,8Z,11Z,14Z,17Z)/24:0); PA(20:5(5Z,8Z,11Z,14Z,17Z)/24:1(15Z)); PA(20:5(5Z,8Z,11Z,14Z,17Z)/5-iso PGF2VI); PA(20:5(5Z,8Z,11Z,14Z,17Z)/6 keto-PGF1alpha); PA(20:5(5Z,8Z,11Z,14Z,17Z)/LTE4); PA(20:5(5Z,8Z,11Z,14Z,17Z)/PGD1); PA(20:5(5Z,8Z,11Z,14Z,17Z)/PGD2); PA(20:5(5Z,8Z,11Z,14Z,17Z)/PGE1); PA(20:5(5Z,8Z,11Z,14Z,17Z)/PGE2); PA(20:5(5Z,8Z,11Z,14Z,17Z)/PGF1alpha); PA(20:5(5Z,8Z,11Z,14Z,17Z)/PGF2alpha); PA(20:5(5Z,8Z,11Z,14Z,17Z)/PGJ2); PA(20:5(5Z,8Z,11Z,14Z,17Z)/TXB2); PA(20:5(6E,8Z,11Z,14Z,17Z)-OH(5)/10:0); PA(20:5(6E,8Z,11Z,14Z,17Z)-OH(5)/12:0); PA(20:5(6E,8Z,11Z,14Z,17Z)-OH(5)/13:0); PA(20:5(6E,8Z,11Z,14Z,17Z)-OH(5)/14:0); PA(20:5(6E,8Z,11Z,14Z,17Z)-OH(5)/14:1(9Z)); PA(20:5(6E,8Z,11Z,14Z,17Z)-OH(5)/15:0); PA(20:5(6E,8Z,11Z,14Z,17Z)-OH(5)/16:0); PA(20:5(6E,8Z,11Z,14Z,17Z)-OH(5)/16:1(9Z)); PA(20:5(6E,8Z,11Z,14Z,17Z)-OH(5)/17:0); PA(20:5(6E,8Z,11Z,14Z,17Z)-OH(5)/18:0); PA(20:5(6E,8Z,11Z,14Z,17Z)-OH(5)/18:1(11Z)); PA(20:5(6E,8Z,11Z,14Z,17Z)-OH(5)/18:1(9Z)); PA(20:5(6E,8Z,11Z,14Z,17Z)-OH(5)/18:2(9Z,11Z)); PA(20:5(6E,8Z,11Z,14Z,17Z)-OH(5)/18:2(9Z,12Z)); PA(20:5(6E,8Z,11Z,14Z,17Z)-OH(5)/18:3(6Z,9Z,12Z)); PA(20:5(6E,8Z,11Z,14Z,17Z)-OH(5)/18:3(9Z,12Z,15Z)); PA(20:5(6E,8Z,11Z,14Z,17Z)-OH(5)/18:4(6Z,9Z,12Z,15Z)); PA(20:5(6E,8Z,11Z,14Z,17Z)-OH(5)/19:0); PA(20:5(6E,8Z,11Z,14Z,17Z)-OH(5)/19:2(10Z,13Z)); PA(20:5(6E,8Z,11Z,14Z,17Z)-OH(5)/20:0); PA(20:5(6E,8Z,11Z,14Z,17Z)-OH(5)/20:1(11Z)); PA(20:5(6E,8Z,11Z,14Z,17Z)-OH(5)/20:2(11Z,14Z)); PA(20:5(6E,8Z,11Z,14Z,17Z)-OH(5)/20:3(5Z,8Z,11Z)); PA(20:5(6E,8Z,11Z,14Z,17Z)-OH(5)/20:3(8Z,11Z,14Z)); PA(20:5(6E,8Z,11Z,14Z,17Z)-OH(5)/20:4(5Z,8Z,11Z,14Z)); PA(20:5(6E,8Z,11Z,14Z,17Z)-OH(5)/20:4(8Z,11Z,14Z,17Z)); PA(20:5(6E,8Z,11Z,14Z,17Z)-OH(5)/20:5(5Z,8Z,11Z,14Z,17Z)); PA(20:5(6E,8Z,11Z,14Z,17Z)-OH(5)/21:0); PA(20:5(6E,8Z,11Z,14Z,17Z)-OH(5)/22:0); PA(20:5(6E,8Z,11Z,14Z,17Z)-OH(5)/22:1(13Z)); PA(20:5(6E,8Z,11Z,14Z,17Z)-OH(5)/22:2(13Z,16Z)); PA(20:5(6E,8Z,11Z,14Z,17Z)-OH(5)/22:4(7Z,10Z,13Z,16Z)); PA(20:5(6E,8Z,11Z,14Z,17Z)-OH(5)/22:5(4Z,7Z,10Z,13Z,16Z)); PA(20:5(6E,8Z,11Z,14Z,17Z)-OH(5)/22:5(7Z,10Z,13Z,16Z,19Z)); PA(20:5(6E,8Z,11Z,14Z,17Z)-OH(5)/22:6(4Z,7Z,10Z,13Z,16Z,19Z)); PA(20:5(6E,8Z,11Z,14Z,17Z)-OH(5)/24:0); PA(20:5(6E,8Z,11Z,14Z,17Z)-OH(5)/24:1(15Z)); PA(20:5(6E,8Z,11Z,14Z,17Z)-OH(5)/2:0); PA(20:5(6E,8Z,11Z,14Z,17Z)-OH(5)/8:0); PA(20:5(6E,8Z,11Z,14Z,17Z)-OH(5)/a-13:0); PA(20:5(6E,8Z,11Z,14Z,17Z)-OH(5)/a-15:0); PA(20:5(6E,8Z,11Z,14Z,17Z)-OH(5)/a-17:0); PA(20:5(6E,8Z,11Z,14Z,17Z)-OH(5)/a-21:0); PA(20:5(6E,8Z,11Z,14Z,17Z)-OH(5)/a-25:0); PA(20:5(6E,8Z,11Z,14Z,17Z)-OH(5)/i-12:0); PA(20:5(6E,8Z,11Z,14Z,17Z)-OH(5)/i-13:0); PA(20:5(6E,8Z,11Z,14Z,17Z)-OH(5)/i-14:0); PA(20:5(6E,8Z,11Z,14Z,17Z)-OH(5)/i-15:0); PA(20:5(6E,8Z,11Z,14Z,17Z)-OH(5)/i-16:0); PA(20:5(6E,8Z,11Z,14Z,17Z)-OH(5)/i-17:0); PA(20:5(6E,8Z,11Z,14Z,17Z)-OH(5)/i-18:0); PA(20:5(6E,8Z,11Z,14Z,17Z)-OH(5)/i-19:0); PA(20:5(6E,8Z,11Z,14Z,17Z)-OH(5)/i-20:0); PA(20:5(6E,8Z,11Z,14Z,17Z)-OH(5)/i-21:0); PA(20:5(6E,8Z,11Z,14Z,17Z)-OH(5)/i-22:0); PA(20:5(6E,8Z,11Z,14Z,17Z)-OH(5)/i-24:0); PA(20:5(6E,8Z,11Z,14Z,17Z)-OH(5)/P-16:0); PA(20:5(7Z,9Z,11E,13E,17Z)-3OH(5,6,15)/10:0); PA(20:5(7Z,9Z,11E,13E,17Z)-3OH(5,6,15)/12:0); PA(20:5(7Z,9Z,11E,13E,17Z)-3OH(5,6,15)/13:0); PA(20:5(7Z,9Z,11E,13E,17Z)-3OH(5,6,15)/14:0); PA(20:5(7Z,9Z,11E,13E,17Z)-3OH(5,6,15)/14:1(9Z)); PA(20:5(7Z,9Z,11E,13E,17Z)-3OH(5,6,15)/15:0); PA(20:5(7Z,9Z,11E,13E,17Z)-3OH(5,6,15)/16:0); PA(20:5(7Z,9Z,11E,13E,17Z)-3OH(5,6,15)/16:1(9Z)); PA(20:5(7Z,9Z,11E,13E,17Z)-3OH(5,6,15)/17:0); PA(20:5(7Z,9Z,11E,13E,17Z)-3OH(5,6,15)/18:0); PA(20:5(7Z,9Z,11E,13E,17Z)-3OH(5,6,15)/18:1(11Z)); PA(20:5(7Z,9Z,11E,13E,17Z)-3OH(5,6,15)/18:1(9Z)); PA(20:5(7Z,9Z,11E,13E,17Z)-3OH(5,6,15)/18:2(9Z,11Z)); PA(20:5(7Z,9Z,11E,13E,17Z)-3OH(5,6,15)/18:2(9Z,12Z)); PA(20:5(7Z,9Z,11E,13E,17Z)-3OH(5,6,15)/18:3(6Z,9Z,12Z)); PA(20:5(7Z,9Z,11E,13E,17Z)-3OH(5,6,15)/18:3(9Z,12Z,15Z)); PA(20:5(7Z,9Z,11E,13E,17Z)-3OH(5,6,15)/18:4(6Z,9Z,12Z,15Z)); PA(20:5(7Z,9Z,11E,13E,17Z)-3OH(5,6,15)/19:0); PA(20:5(7Z,9Z,11E,13E,17Z)-3OH(5,6,15)/19:2(10Z,13Z)); PA(20:5(7Z,9Z,11E,13E,17Z)-3OH(5,6,15)/20:0); PA(20:5(7Z,9Z,11E,13E,17Z)-3OH(5,6,15)/20:1(11Z)); PA(20:5(7Z,9Z,11E,13E,17Z)-3OH(5,6,15)/20:2(11Z,14Z)); PA(20:5(7Z,9Z,11E,13E,17Z)-3OH(5,6,15)/20:3(5Z,8Z,11Z)); PA(20:5(7Z,9Z,11E,13E,17Z)-3OH(5,6,15)/20:3(8Z,11Z,14Z)); PA(20:5(7Z,9Z,11E,13E,17Z)-3OH(5,6,15)/20:4(5Z,8Z,11Z,14Z)); PA(20:5(7Z,9Z,11E,13E,17Z)-3OH(5,6,15)/20:4(8Z,11Z,14Z,17Z)); PA(20:5(7Z,9Z,11E,13E,17Z)-3OH(5,6,15)/20:5(5Z,8Z,11Z,14Z,17Z)); PA(20:5(7Z,9Z,11E,13E,17Z)-3OH(5,6,15)/21:0); PA(20:5(7Z,9Z,11E,13E,17Z)-3OH(5,6,15)/22:0); PA(20:5(7Z,9Z,11E,13E,17Z)-3OH(5,6,15)/22:1(13Z)); PA(20:5(7Z,9Z,11E,13E,17Z)-3OH(5,6,15)/22:2(13Z,16Z)); PA(20:5(7Z,9Z,11E,13E,17Z)-3OH(5,6,15)/22:4(7Z,10Z,13Z,16Z)); PA(20:5(7Z,9Z,11E,13E,17Z)-3OH(5,6,15)/22:5(4Z,7Z,10Z,13Z,16Z)); PA(20:5(7Z,9Z,11E,13E,17Z)-3OH(5,6,15)/22:5(7Z,10Z,13Z,16Z,19Z)); PA(20:5(7Z,9Z,11E,13E,17Z)-3OH(5,6,15)/22:6(4Z,7Z,10Z,13Z,16Z,19Z)); PA(20:5(7Z,9Z,11E,13E,17Z)-3OH(5,6,15)/24:0); PA(20:5(7Z,9Z,11E,13E,17Z)-3OH(5,6,15)/24:1(15Z)); PA(20:5(7Z,9Z,11E,13E,17Z)-3OH(5,6,15)/2:0); PA(20:5(7Z,9Z,11E,13E,17Z)-3OH(5,6,15)/8:0); PA(20:5(7Z,9Z,11E,13E,17Z)-3OH(5,6,15)/a-13:0); PA(20:5(7Z,9Z,11E,13E,17Z)-3OH(5,6,15)/a-15:0); PA(20:5(7Z,9Z,11E,13E,17Z)-3OH(5,6,15)/a-17:0); PA(20:5(7Z,9Z,11E,13E,17Z)-3OH(5,6,15)/a-21:0); PA(20:5(7Z,9Z,11E,13E,17Z)-3OH(5,6,15)/a-25:0); PA(20:5(7Z,9Z,11E,13E,17Z)-3OH(5,6,15)/i-12:0); PA(20:5(7Z,9Z,11E,13E,17Z)-3OH(5,6,15)/i-13:0); PA(20:5(7Z,9Z,11E,13E,17Z)-3OH(5,6,15)/i-14:0); PA(20:5(7Z,9Z,11E,13E,17Z)-3OH(5,6,15)/i-15:0); PA(20:5(7Z,9Z,11E,13E,17Z)-3OH(5,6,15)/i-16:0); PA(20:5(7Z,9Z,11E,13E,17Z)-3OH(5,6,15)/i-17:0); PA(20:5(7Z,9Z,11E,13E,17Z)-3OH(5,6,15)/i-18:0); PA(20:5(7Z,9Z,11E,13E,17Z)-3OH(5,6,15)/i-19:0); PA(20:5(7Z,9Z,11E,13E,17Z)-3OH(5,6,15)/i-20:0); PA(20:5(7Z,9Z,11E,13E,17Z)-3OH(5,6,15)/i-21:0); PA(20:5(7Z,9Z,11E,13E,17Z)-3OH(5,6,15)/i-22:0); PA(20:5(7Z,9Z,11E,13E,17Z)-3OH(5,6,15)/i-24:0); PA(20:5(7Z,9Z,11E,13E,17Z)-3OH(5,6,15)/P-16:0); PA(21:0/10:0); PA(21:0/12:0); PA(21:0/13:0); PA(21:0/14:0); PA(21:0/15:0); PA(21:0/16:0); PA(21:0/17:0); PA(21:0/18:0); PA(21:0/18:1(12Z)-2OH(9,10)); PA(21:0/18:1(12Z)-O(9S,10R)); PA(21:0/18:1(9Z)-O(12,13)); PA(21:0/18:2(10E,12Z)+=O(9)); PA(21:0/18:2(9Z,11E)+=O(13)); PA(21:0/18:3(10,12,15)-OH(9)); PA(21:0/18:3(9,11,15)-OH(13)); PA(21:0/19:0); PA(21:0/20:0); PA(21:0/20:3(5Z,11Z,14Z)-O(8,9)); PA(21:0/20:3(5Z,8Z,11Z)-O(14R,15S)); PA(21:0/20:3(5Z,8Z,14Z)-O(11S,12R)); PA(21:0/20:3(6,8,11)-OH(5)); PA(21:0/20:3(8Z,11Z,14Z)-2OH(5,6)); PA(21:0/20:3(8Z,11Z,14Z)-O(5,6)); PA(21:0/20:4(5E,8Z,12Z,14Z)-OH(11R)); PA(21:0/20:4(5Z,7E,11Z,14Z)-OH(9)); PA(21:0/20:4(5Z,8Z,10E,14Z)-OH(12S)); PA(21:0/20:4(5Z,8Z,11Z,13E)+=O(15)); PA(21:0/20:4(5Z,8Z,11Z,13E)-OH(15S)); PA(21:0/20:4(5Z,8Z,11Z,14Z)-OH(16R)); PA(21:0/20:4(5Z,8Z,11Z,14Z)-OH(17)); PA(21:0/20:4(5Z,8Z,11Z,14Z)-OH(18R)); PA(21:0/20:4(5Z,8Z,11Z,14Z)-OH(19S)); PA(21:0/20:4(5Z,8Z,11Z,14Z)-OH(20)); PA(21:0/20:4(6E,8Z,11Z,13E)-2OH(5S,15S)); PA(21:0/20:4(6E,8Z,11Z,14Z)+=O(5)); PA(21:0/20:4(6E,8Z,11Z,14Z)-OH(5S)); PA(21:0/20:4(6Z,8E,10E,14Z)-2OH(5S,12R)); PA(21:0/20:4(7E,9E,11Z,13E)-3OH(5S,6R,15S)); PA(21:0/20:4(8Z,11Z,14Z,17Z)-2OH(5S,6R)); PA(21:0/20:5(5Z,8Z,10E,14Z,17Z)-OH(12)); PA(21:0/20:5(5Z,8Z,11Z,14Z,16E)-OH(18)); PA(21:0/20:5(5Z,8Z,11Z,14Z,16E)-OH(18R)); PA(21:0/20:5(6E,8Z,11Z,14Z,17Z)-OH(5)); PA(21:0/20:5(7Z,9Z,11E,13E,17Z)-3OH(5,6,15)); PA(21:0/21:0); PA(21:0/22:0); PA(21:0/22:5(4Z,7Z,10Z,13Z,19Z)-O(16,17)); PA(21:0/22:6(4Z,7Z,10Z,12E,16Z,19Z)-OH(14)); PA(21:0/22:6(4Z,7Z,11E,13Z,15E,19Z)-2OH(10S,17)); PA(21:0/22:6(4Z,8Z,10Z,13Z,16Z,19Z)-OH(7)); PA(21:0/22:6(5Z,7Z,10Z,13Z,16Z,19Z)-OH(4)); PA(21:0/22:6(5Z,8E,10Z,13Z,15E,19Z)-2OH(7S, 17S)); PA(21:0/5-iso PGF2VI); PA(21:0/6 keto-PGF1alpha); PA(21:0/8:0); PA(21:0/a-13:0); PA(21:0/a-15:0); PA(21:0/a-17:0); PA(21:0/a-21:0); PA(21:0/a-25:0); PA(21:0/i-12:0); PA(21:0/i-13:0); PA(21:0/i-14:0); PA(21:0/i-15:0); PA(21:0/i-16:0); PA(21:0/i-17:0); PA(21:0/i-18:0); PA(21:0/i-19:0); PA(21:0/i-20:0); PA(21:0/i-21:0); PA(21:0/i-22:0); PA(21:0/i-24:0); PA(21:0/LTE4); PA(21:0/PGD1); PA(21:0/PGD2); PA(21:0/PGE1); PA(21:0/PGE2); PA(21:0/PGF1alpha); PA(21:0/PGF2alpha); PA(21:0/PGJ2); PA(21:0/TXB2); PA(22:0/10:0); PA(22:0/12:0); PA(22:0/13:0); PA(22:0/14:0); PA(22:0/14:1(9Z)); PA(22:0/15:0); PA(22:0/16:0); PA(22:0/16:1(9Z)); PA(22:0/17:0); PA(22:0/18:0); PA(22:0/18:1(11Z)); PA(22:0/18:1(12Z)-2OH(9,10)); PA(22:0/18:1(12Z)-O(9S,10R)); PA(22:0/18:1(9Z)); PA(22:0/18:1(9Z)-O(12,13)); PA(22:0/18:2(10E,12Z)+=O(9)); PA(22:0/18:2(9Z,11E)+=O(13)); PA(22:0/18:2(9Z,12Z)); PA(22:0/18:3(10,12,15)-OH(9)); PA(22:0/18:3(6Z,9Z,12Z)); PA(22:0/18:3(9,11,15)-OH(13)); PA(22:0/18:3(9Z,12Z,15Z)); PA(22:0/18:4(6Z,9Z,12Z,15Z)); PA(22:0/19:0); PA(22:0/20:0); PA(22:0/20:1(11Z)); PA(22:0/20:2(11Z,14Z)); PA(22:0/20:3(5Z,11Z,14Z)-O(8,9)); PA(22:0/20:3(5Z,8Z,11Z)); PA(22:0/20:3(5Z,8Z,11Z)-O(14R,15S)); PA(22:0/20:3(5Z,8Z,14Z)-O(11S,12R)); PA(22:0/20:3(6,8,11)-OH(5)); PA(22:0/20:3(8Z,11Z,14Z)); PA(22:0/20:3(8Z,11Z,14Z)-2OH(5,6)); PA(22:0/20:3(8Z,11Z,14Z)-O(5,6)); PA(22:0/20:4(5E,8Z,12Z,14Z)-OH(11R)); PA(22:0/20:4(5Z,7E,11Z,14Z)-OH(9)); PA(22:0/20:4(5Z,8Z,10E,14Z)-OH(12S)); PA(22:0/20:4(5Z,8Z,11Z,13E)+=O(15)); PA(22:0/20:4(5Z,8Z,11Z,13E)-OH(15S)); PA(22:0/20:4(5Z,8Z,11Z,14Z)); PA(22:0/20:4(5Z,8Z,11Z,14Z)-OH(16R)); PA(22:0/20:4(5Z,8Z,11Z,14Z)-OH(17)); PA(22:0/20:4(5Z,8Z,11Z,14Z)-OH(18R)); PA(22:0/20:4(5Z,8Z,11Z,14Z)-OH(19S)); PA(22:0/20:4(5Z,8Z,11Z,14Z)-OH(20)); PA(22:0/20:4(6E,8Z,11Z,13E)-2OH(5S,15S)); PA(22:0/20:4(6E,8Z,11Z,14Z)+=O(5)); PA(22:0/20:4(6E,8Z,11Z,14Z)-OH(5S)); PA(22:0/20:4(6Z,8E,10E,14Z)-2OH(5S,12R)); PA(22:0/20:4(7E,9E,11Z,13E)-3OH(5S,6R,15S)); PA(22:0/20:4(8Z,11Z,14Z,17Z)); PA(22:0/20:4(8Z,11Z,14Z,17Z)-2OH(5S,6R)); PA(22:0/20:5(5Z,8Z,10E,14Z,17Z)-OH(12)); PA(22:0/20:5(5Z,8Z,11Z,14Z,16E)-OH(18)); PA(22:0/20:5(5Z,8Z,11Z,14Z,16E)-OH(18R)); PA(22:0/20:5(5Z,8Z,11Z,14Z,17Z)); PA(22:0/20:5(6E,8Z,11Z,14Z,17Z)-OH(5)); PA(22:0/20:5(7Z,9Z,11E,13E,17Z)-3OH(5,6,15)); PA(22:0/21:0); PA(22:0/22:0); PA(22:0/22:1(13Z)); PA(22:0/22:2(13Z,16Z)); PA(22:0/22:4(7Z,10Z,13Z,16Z)); PA(22:0/22:5(4Z,7Z,10Z,13Z,16Z)); PA(22:0/22:5(4Z,7Z,10Z,13Z,19Z)-O(16,17)); PA(22:0/22:5(7Z,10Z,13Z,16Z,19Z)); PA(22:0/22:6(4Z,7Z,10Z,12E,16Z,19Z)-OH(14)); PA(22:0/22:6(4Z,7Z,10Z,13E,15E,19Z)-OH(17)); PA(22:0/22:6(4Z,7Z,10Z,13Z,16Z,19Z)); PA(22:0/22:6(4Z,7Z,11E,13Z,15E,19Z)-2OH(10S,17)); PA(22:0/22:6(4Z,8Z,10Z,13Z,16Z,19Z)-OH(7)); PA(22:0/22:6(5Z,7Z,10Z,13Z,16Z,19Z)-OH(4)); PA(22:0/22:6(5Z,8E,10Z,13Z,15E,19Z)-2OH(7S, 17S)); PA(22:0/24:0); PA(22:0/24:1(15Z)); PA(22:0/5-iso PGF2VI); PA(22:0/6 keto-PGF1alpha); PA(22:0/8:0); PA(22:0/a-13:0); PA(22:0/a-15:0); PA(22:0/a-17:0); PA(22:0/a-21:0); PA(22:0/a-25:0); PA(22:0/i-12:0); PA(22:0/i-13:0); PA(22:0/i-14:0); PA(22:0/i-15:0); PA(22:0/i-16:0); PA(22:0/i-17:0); PA(22:0/i-18:0); PA(22:0/i-19:0); PA(22:0/i-20:0); PA(22:0/i-21:0); PA(22:0/i-22:0); PA(22:0/i-24:0); PA(22:0/LTE4); PA(22:0/PGD1); PA(22:0/PGD2); PA(22:0/PGE1); PA(22:0/PGE2); PA(22:0/PGF1alpha); PA(22:0/PGF2alpha); PA(22:0/PGJ2); PA(22:0/TXB2); PA(22:1(13Z)/14:0); PA(22:1(13Z)/14:1(9Z)); PA(22:1(13Z)/15:0); PA(22:1(13Z)/16:0); PA(22:1(13Z)/16:1(9Z)); PA(22:1(13Z)/18:0); PA(22:1(13Z)/18:1(11Z)); PA(22:1(13Z)/18:1(12Z)-2OH(9,10)); PA(22:1(13Z)/18:1(12Z)-O(9S,10R)); PA(22:1(13Z)/18:1(9Z)); PA(22:1(13Z)/18:1(9Z)-O(12,13)); PA(22:1(13Z)/18:2(10E,12Z)+=O(9)); PA(22:1(13Z)/18:2(9Z,11E)+=O(13)); PA(22:1(13Z)/18:2(9Z,12Z)); PA(22:1(13Z)/18:3(10,12,15)-OH(9)); PA(22:1(13Z)/18:3(6Z,9Z,12Z)); PA(22:1(13Z)/18:3(9,11,15)-OH(13)); PA(22:1(13Z)/18:3(9Z,12Z,15Z)); PA(22:1(13Z)/18:4(6Z,9Z,12Z,15Z)); PA(22:1(13Z)/19:2(10Z,13Z)); PA(22:1(13Z)/20:0); PA(22:1(13Z)/20:1(11Z)); PA(22:1(13Z)/20:2(11Z,14Z)); PA(22:1(13Z)/20:3(5Z,11Z,14Z)-O(8,9)); PA(22:1(13Z)/20:3(5Z,8Z,11Z)); PA(22:1(13Z)/20:3(5Z,8Z,11Z)-O(14R,15S)); PA(22:1(13Z)/20:3(5Z,8Z,14Z)-O(11S,12R)); PA(22:1(13Z)/20:3(6,8,11)-OH(5)); PA(22:1(13Z)/20:3(8Z,11Z,14Z)); PA(22:1(13Z)/20:3(8Z,11Z,14Z)-2OH(5,6)); PA(22:1(13Z)/20:3(8Z,11Z,14Z)-O(5,6)); PA(22:1(13Z)/20:4(5E,8Z,12Z,14Z)-OH(11R)); PA(22:1(13Z)/20:4(5Z,7E,11Z,14Z)-OH(9)); PA(22:1(13Z)/20:4(5Z,8Z,10E,14Z)-OH(12S)); PA(22:1(13Z)/20:4(5Z,8Z,11Z,13E)+=O(15)); PA(22:1(13Z)/20:4(5Z,8Z,11Z,13E)-OH(15S)); PA(22:1(13Z)/20:4(5Z,8Z,11Z,14Z)); PA(22:1(13Z)/20:4(5Z,8Z,11Z,14Z)-OH(16R)); PA(22:1(13Z)/20:4(5Z,8Z,11Z,14Z)-OH(17)); PA(22:1(13Z)/20:4(5Z,8Z,11Z,14Z)-OH(18R)); PA(22:1(13Z)/20:4(5Z,8Z,11Z,14Z)-OH(19S)); PA(22:1(13Z)/20:4(5Z,8Z,11Z,14Z)-OH(20)); PA(22:1(13Z)/20:4(6E,8Z,11Z,13E)-2OH(5S,15S)); PA(22:1(13Z)/20:4(6E,8Z,11Z,14Z)+=O(5)); PA(22:1(13Z)/20:4(6E,8Z,11Z,14Z)-OH(5S)); PA(22:1(13Z)/20:4(6Z,8E,10E,14Z)-2OH(5S,12R)); PA(22:1(13Z)/20:4(7E,9E,11Z,13E)-3OH(5S,6R,15S)); PA(22:1(13Z)/20:4(8Z,11Z,14Z,17Z)); PA(22:1(13Z)/20:4(8Z,11Z,14Z,17Z)-2OH(5S,6R)); PA(22:1(13Z)/20:5(5Z,8Z,10E,14Z,17Z)-OH(12)); PA(22:1(13Z)/20:5(5Z,8Z,11Z,14Z,16E)-OH(18)); PA(22:1(13Z)/20:5(5Z,8Z,11Z,14Z,16E)-OH(18R)); PA(22:1(13Z)/20:5(5Z,8Z,11Z,14Z,17Z)); PA(22:1(13Z)/20:5(6E,8Z,11Z,14Z,17Z)-OH(5)); PA(22:1(13Z)/20:5(7Z,9Z,11E,13E,17Z)-3OH(5,6,15)); PA(22:1(13Z)/22:0); PA(22:1(13Z)/22:1(13Z)); PA(22:1(13Z)/22:2(13Z,16Z)); PA(22:1(13Z)/22:4(7Z,10Z,13Z,16Z)); PA(22:1(13Z)/22:5(4Z,7Z,10Z,13Z,16Z)); PA(22:1(13Z)/22:5(4Z,7Z,10Z,13Z,19Z)-O(16,17)); PA(22:1(13Z)/22:5(7Z,10Z,13Z,16Z,19Z)); PA(22:1(13Z)/22:6(4Z,7Z,10Z,12E,16Z,19Z)-OH(14)); PA(22:1(13Z)/22:6(4Z,7Z,10Z,13E,15E,19Z)-OH(17)); PA(22:1(13Z)/22:6(4Z,7Z,10Z,13Z,16Z,19Z)); PA(22:1(13Z)/22:6(4Z,7Z,11E,13Z,15E,19Z)-2OH(10S,17)); PA(22:1(13Z)/22:6(4Z,8Z,10Z,13Z,16Z,19Z)-OH(7)); PA(22:1(13Z)/22:6(5Z,7Z,10Z,13Z,16Z,19Z)-OH(4)); PA(22:1(13Z)/22:6(5Z,8E,10Z,13Z,15E,19Z)-2OH(7S, 17S)); PA(22:1(13Z)/24:0); PA(22:1(13Z)/24:1(15Z)); PA(22:1(13Z)/5-iso PGF2VI); PA(22:1(13Z)/6 keto-PGF1alpha); PA(22:1(13Z)/LTE4); PA(22:1(13Z)/PGD1); PA(22:1(13Z)/PGD2); PA(22:1(13Z)/PGE1); PA(22:1(13Z)/PGE2); PA(22:1(13Z)/PGF1alpha); PA(22:1(13Z)/PGF2alpha); PA(22:1(13Z)/PGJ2); PA(22:1(13Z)/TXB2); PA(22:2(13Z,16Z)/14:0); PA(22:2(13Z,16Z)/14:1(9Z)); PA(22:2(13Z,16Z)/15:0); PA(22:2(13Z,16Z)/16:0); PA(22:2(13Z,16Z)/16:1(9Z)); PA(22:2(13Z,16Z)/18:0); PA(22:2(13Z,16Z)/18:1(11Z)); PA(22:2(13Z,16Z)/18:1(12Z)-2OH(9,10)); PA(22:2(13Z,16Z)/18:1(12Z)-O(9S,10R)); PA(22:2(13Z,16Z)/18:1(9Z)); PA(22:2(13Z,16Z)/18:1(9Z)-O(12,13)); PA(22:2(13Z,16Z)/18:2(10E,12Z)+=O(9)); PA(22:2(13Z,16Z)/18:2(9Z,11E)+=O(13)); PA(22:2(13Z,16Z)/18:2(9Z,12Z)); PA(22:2(13Z,16Z)/18:3(10,12,15)-OH(9)); PA(22:2(13Z,16Z)/18:3(6Z,9Z,12Z)); PA(22:2(13Z,16Z)/18:3(9,11,15)-OH(13)); PA(22:2(13Z,16Z)/18:3(9Z,12Z,15Z)); PA(22:2(13Z,16Z)/18:4(6Z,9Z,12Z,15Z)); PA(22:2(13Z,16Z)/20:0); PA(22:2(13Z,16Z)/20:1(11Z)); PA(22:2(13Z,16Z)/20:2(11Z,14Z)); PA(22:2(13Z,16Z)/20:3(5Z,11Z,14Z)-O(8,9)); PA(22:2(13Z,16Z)/20:3(5Z,8Z,11Z)); PA(22:2(13Z,16Z)/20:3(5Z,8Z,11Z)-O(14R,15S)); PA(22:2(13Z,16Z)/20:3(5Z,8Z,14Z)-O(11S,12R))